One subsystem of GCA_900106755.1 (dienerlab/2026_strain_course), a genome-scale metabolic model of an organism or community that the file does not name: 15 reactions and 4 genes.

- 2-Oxoglutarate + L-Leucine <-> L-Glutamate + 4MOP in the cytosol. L-Leucine:2-oxoglutarate aminotransferase (EC 2.6.1.42), encoded by FNNN01000001_1_297.
- 2-Oxoglutarate + L-Valine <-> L-Glutamate + 3-Methyl-2-oxobutanoate in the cytosol. L-Valine:2-oxoglutarate aminotransferase (EC 2.6.1.42), encoded by FNNN01000001_1_297.
- 2-Oxoglutarate + L-Isoleucine <-> L-Glutamate + 3MOP in the cytosol. L-Isoleucine:2-oxoglutarate aminotransferase (EC 2.6.1.42), encoded by FNNN01000001_1_297.
- 2,3-Dihydroxy-isovalerate -> H2O + 3-Methyl-2-oxobutanoate in the cytosol. 2,3-Dihydroxy-3-methylbutanoate hydro-lyase (EC 4.2.1.9), encoded by FNNN01000026_1_17.
- (2R)-2,3-dihydroxy-3-methylbutanoate -> H2O + 3-Methyl-2-oxobutanoate in the cytosol. (R)-2,3-Dihydroxy-3-methylbutanoate hydro-lyase (EC 4.2.1.9), encoded by FNNN01000026_1_17.
- 2 Pyruvate + H+ -> CO2 + ALCTT in the cytosol. pyruvate:pyruvate acetaldehydetransferase (decarboxylating) (EC 2.2.1.6), encoded by FNNN01000004_1_155 or FNNN01000026_1_16.
- ALCTT + TPP <-> Pyruvate + 2-Hydroxyethyl-ThPP in the cytosol. 2-Acetolactate pyruvate-lyase (carboxylating) (EC 2.2.1.6), encoded by FNNN01000004_1_155 or FNNN01000026_1_16.
- Pyruvate + H+ + TPP -> CO2 + 2-Hydroxyethyl-ThPP in the cytosol. pyruvate:thiamin diphosphate acetaldehydetransferase (decarboxylating) (EC 2.2.1.6), encoded by FNNN01000004_1_155 or FNNN01000026_1_16.
- 2-Hydroxyethyl-ThPP + 2-Oxobutyrate <-> TPP + 2-Aceto-2-hydroxybutanoate in the cytosol. (S)-2-Aceto-2-hydroxybutanoate pyruvate-lyase (carboxylating) (EC 2.2.1.6), encoded by FNNN01000004_1_155 or FNNN01000026_1_16.
- TPP + (2S)-2-hydroxy-2-methyl-3-oxobutanoate <-> Pyruvate + 2-Hydroxyethyl-ThPP in the cytosol. (S)-2-Acetolactate pyruvate-lyase (carboxylating) (EC 2.2.1.6), encoded by FNNN01000004_1_155 or FNNN01000026_1_16.
- Pyruvate + H+ + 2-Oxobutyrate -> CO2 + 2-Aceto-2-hydroxybutanoate in the cytosol. pyruvate:2-oxobutanoate acetaldehydetransferase (decarboxylating) (EC 2.2.1.6), encoded by FNNN01000004_1_155 or FNNN01000026_1_16.
- H+ + NADPH + 2-Aceto-2-hydroxybutanoate <-> NADP + 2,3-Dihydroxy-3-methylvalerate in the cytosol. ketol-acid reductoisomerase (2-Acetolactate) (EC 1.1.1.383), no gene assigned.
- 2,3-Dihydroxy-3-methylvalerate -> H2O + 3MOP in the cytosol. (R)-2,3-Dihydroxy-3-methylpentanoate hydro-lyase (EC 4.2.1.9), encoded by FNNN01000026_1_17.
- 2,3-Dihydroxy-3-methylvalerate -> H2O + (R)-2-Oxo-3-methylpentanoate in the cytosol. dihydroxy-acid dehydratase (2,3-dihydroxy-3-methylpentanoate) (EC 4.2.1.9), encoded by FNNN01000026_1_17.
- 2 Pyruvate + H+ -> CO2 + (2S)-2-hydroxy-2-methyl-3-oxobutanoate in the cytosol. pyruvate:pyruvate acetaldehydetransferase (decarboxylating) (EC 2.2.1.6), encoded by FNNN01000004_1_155 or FNNN01000026_1_16.

Genes: FNNN01000004_1_155, FNNN01000026_1_16, FNNN01000001_1_297, FNNN01000026_1_17

Subsystem: L-valine biosynthesis